Organism: Bos taurus
Category: Metabolite Pathway / Metabolic
Propagated by homology from SMP0026017

## Summary
A triglyceride (TG, triacylglycerol, TAG, or triacylglyceride) is an ester derived from glycerol and three fatty acids. Triglycerides are the main constituents of body fat in humans and other animals, as well as vegetable fat. They are also present in the blood to enable the bidirectional transference of adipose fat and blood glucose from the liver, and are a major component of human skin oils. (Wikipedia) De novo biosynthesis of triglycerides is also known as the phosphatidic acid pathway, and it is mainly associated with the liver and adipose tissue. All membrane-localized enzymes are coloured dark green in the image. First, dihydroxyacetone phosphate (or glycerone phosphate) from glycolysis is used by the cytosolic enzyme glycerol-3-phosphate dehydrogenase [NAD(+)] to synthesize sn-glycerol 3-phosphate. Second, the mitochondrial outer membrane enzyme glycerol-3-phosphate acyltransferase esterifies an acyl-group to the sn-1 position of sn-glycerol 3-phosphate to form 1-acyl-sn-glycerol 3-phosphate (lysophosphatidic acid or LPA). The next three steps are localized to the endoplasmic reticulum membrane. The enzyme 1-acyl-sn-glycerol-3-phosphate acyltransferase converts LPA into phosphatidic acid (1,2-diacyl-sn-glycerol 3-phosphate) by esterifying an acyl-group to the sn-2 position of the glycerol backbone. Next, magnesium-dependent phosphatidate phosphatase catalyzes the conversion of phosphatidic acid into diacylglycerol. Last, the enzyme diacylglycerol O-acyltransferase synthesizes triacylglycerol from diacylglycerol and a fatty acyl-CoA.

## Reactions among these elements
1. PA(20:5(5Z,8Z,11Z,14Z,17Z)/16:0) + Water => DG(20:5(5Z,8Z,11Z,14Z,17Z)/16:0/0:0) + Phosphate; catalyst: Phosphatidate phosphatase
2. DG(20:5(5Z,8Z,11Z,14Z,17Z)/16:0/0:0) + Eicosapentaenoyl-CoA => TG(20:5(5Z,8Z,11Z,14Z,17Z)/16:0/20:5(5Z,8Z,11Z,14Z,17Z)) + Coenzyme A; catalyst: Diacylglycerol O-acyltransferase
3. Dihydroxyacetone phosphate + NADH => Glycerol 3-phosphate + NAD; catalyst: Glycerol-3-phosphate dehydrogenase [NAD(+)], cytoplasmic (GPD1)
4. Eicosapentaenoyl-CoA + Glycerol 3-phosphate => Coenzyme A + LysoPA(20:5(5Z,8Z,11Z,14Z,17Z)/0:0); catalyst: Glycerol-3-phosphate acyltransferase (GNPAT)

## Proteins
Glycerol-3-phosphate dehydrogenase [NAD(+)], cytoplasmic (GPD1, Q5EA88)

## Metabolites
Coenzyme A; DG(20:5(5Z,8Z,11Z,14Z,17Z)/16:0/0:0); Dihydroxyacetone phosphate; Eicosapentaenoyl-CoA; Glycerol 3-phosphate; Hydrogen Ion; LysoPA(20:5(5Z,8Z,11Z,14Z,17Z)/0:0); NAD; NADH; PA(20:5(5Z,8Z,11Z,14Z,17Z)/16:0); Phosphate; TG(20:5(5Z,8Z,11Z,14Z,17Z)/16:0/20:5(5Z,8Z,11Z,14Z,17Z)); Water

## References
PMID 16305752, PMID 16276094, PMID 11860120, PMID 19393038, PMID 11827942, PMID 12077321

Pathway: De Novo Triacylglycerol Biosynthesis TG(20:5(5Z,8Z,11Z,14Z,17Z)/16:0/20:5(5Z,8Z,11Z,14Z,17Z)) (SMP0158135)